A KEGG organism pathway
Organism: Enterobacter sp. 638 (Prokaryotes > Bacteria > Enterobacteria > Enterobacter)
Derived from the reference map by orthology, which does not show that the pathway is active here.

## Reaction sequence 1 (genes listed for only part of it)
1. L-Lysine => Cadaverine. L-Lysine <=> Cadaverine + CO2 (R00462, EC 4.1.1.18). Catalysed by lysine decarboxylase: Ent638_0724.
2. Cadaverine => 5-Aminopentanal. Cadaverine + 2-Oxoglutarate <=> 5-Aminopentanal + L-Glutamate (R12214, EC 2.6.1.82). Catalysed by putrescine aminotransferase: Ent638_3528.
3. 5-Aminopentanal => 5-Aminopentanoate. 5-Aminopentanal + NAD+ + H2O <=> 5-Aminopentanoate + NADH + H+ (R12215, EC 1.2.1.19). Catalysed by aminobutyraldehyde dehydrogenase: Ent638_2124.
4. 5-Aminopentanoate <=> 5-Oxopentanoate. Reaction R02274. No gene is listed for this step.
5. 5-Oxopentanoate <=> Glutarate. 5-Oxopentanoate + NAD+ + H2O <=> Glutarate + NADH + H+ (R02401, EC 1.2.1.20). Catalysed by succinate-semialdehyde dehydrogenase / glutarate-semialdehyde dehydrogenase: Ent638_3676, Ent638_0508.
6. Glutarate + 2-Oxoglutarate => (S)-2-Hydroxyglutarate + Succinate. Reaction R12216. No gene is listed for this step.
7. (S)-2-Hydroxyglutarate => 2-Oxoglutarate. Reaction R12217. No gene is listed for this step.

## Further reactions
- Crotonoyl-CoA => (S)-3-Hydroxybutanoyl-CoA. (S)-3-Hydroxybutanoyl-CoA <=> Crotonoyl-CoA + H2O (R03026, EC 4.2.1.17). Catalysed by 3-hydroxyacyl-CoA dehydrogenase / enoyl-CoA hydratase / 3-hydroxybutyryl-CoA epimerase: Ent638_2881; 3-hydroxyacyl-CoA dehydrogenase / enoyl-CoA hydratase / 3-hydroxybutyryl-CoA epimerase / enoyl-CoA isomerase: Ent638_3949.
- (S)-3-Hydroxybutanoyl-CoA <=> Acetoacetyl-CoA. (S)-3-Hydroxybutanoyl-CoA + NAD+ <=> Acetoacetyl-CoA + NADH + H+ (R01975, EC 1.1.1.35). Catalysed by 3-hydroxyacyl-CoA dehydrogenase / enoyl-CoA hydratase / 3-hydroxybutyryl-CoA epimerase: Ent638_2881; 3-hydroxyacyl-CoA dehydrogenase / enoyl-CoA hydratase / 3-hydroxybutyryl-CoA epimerase / enoyl-CoA isomerase: Ent638_3949.
- Acetoacetyl-CoA => Acetyl-CoA. 2 Acetyl-CoA <=> CoA + Acetoacetyl-CoA (R00238, EC 2.3.1.9). Catalysed by acetyl-CoA C-acetyltransferase: Ent638_3299.
- L-Lysine <=> D-Lysine (R00460, EC 5.1.1.10). Catalysed by amino-acid racemase: Ent638_3286.
- 2-Oxoadipate => (R)-2-Hydroxyglutarate. 2-Oxoadipate + Oxygen <=> (R)-2-Hydroxyglutarate + CO2 (R13011, EC 1.13.11.93). Catalysed by 2-oxoadipate dioxygenase/decarboxylase: Ent638_1965.
- (R)-2-Hydroxyglutarate <=> 2-Oxoglutarate (R13036, EC 1.1.-.-). Catalysed by (R)-2-hydroxyglutarate dehydrogenase: Ent638_1747.
- [Dihydrolipoyllysine-residue succinyltransferase] S-glutaryldihydrolipoyllysine => Glutaryl-CoA. Glutaryl-CoA + Enzyme N6-(dihydrolipoyl)lysine <=> CoA + [Dihydrolipoyllysine-residue succinyltransferase] S-glutaryldihydrolipoyllysine (R02571, EC 2.3.1.61). Catalysed by 2-oxoglutarate dehydrogenase E2 component (dihydrolipoamide succinyltransferase): Ent638_1227.
- Enzyme N6-(dihydrolipoyl)lysine => Enzyme N6-(lipoyl)lysine. Enzyme N6-(dihydrolipoyl)lysine + NAD+ <=> Enzyme N6-(lipoyl)lysine + NADH + H+ (R07618, EC 1.8.1.4). Catalysed by dihydrolipoyl dehydrogenase: Ent638_0662.

The pathway described above: Lysine degradation - Enterobacter sp. 638
KEGG pathway ent00310
Class: Metabolism > Amino acid metabolism
